Biosynthesis of secondary metabolites - Salmonella enterica subsp. enterica serovar Paratyphi B (part 3 of 3)
KEGG pathway spq01110
Organism: Salmonella enterica subsp. enterica serovar Paratyphi B (Prokaryotes > Bacteria > Enterobacteria > Salmonella)
The steps and any description are KEGG's general ones. This genome's genes are matched to them by orthology.

Further reactions
  L-Glutamate 5-semialdehyde <=> L-Glutamyl 5-phosphate. L-Glutamate 5-semialdehyde + Orthophosphate + NADP+ <=> L-Glutamyl 5-phosphate + NADPH + H+ (R03313, EC 1.2.1.41). Catalysed by glutamate-5-semialdehyde dehydrogenase: SPAB_03278.
  N-Acetyl-L-glutamate 5-semialdehyde <=> N-Acetyl-L-glutamate 5-phosphate. N-Acetyl-L-glutamate 5-semialdehyde + Orthophosphate + NADP+ <=> N-Acetyl-L-glutamate 5-phosphate + NADPH + H+ (R03443, EC 1.2.1.38). Catalysed by N-acetyl-gamma-glutamyl-phosphate reductase: SPAB_05106.
  L-Ornithine <=> Putrescine. L-Ornithine <=> Putrescine + CO2 (R00670, EC 4.1.1.17). Catalysed by ornithine decarboxylase: SPAB_02837, SPAB_03882.
  S-Adenosylmethioninamine + Putrescine <=> Spermidine. S-Adenosylmethioninamine + Putrescine <=> 5'-Methylthioadenosine + Spermidine (R01920, EC 2.5.1.16). Catalysed by spermidine synthase: SPAB_00205.
  sn-Glycerol 3-phosphate <=> Glycerone phosphate. sn-Glycerol 3-phosphate + NAD+ <=> Glycerone phosphate + NADH + H+ (R00842, EC 1.1.1.94). Catalysed by glycerol-3-phosphate dehydrogenase (NAD(P)+): SPAB_04597.
  sn-Glycerol 3-phosphate <=> Glycerone phosphate. sn-Glycerol 3-phosphate + NADP+ <=> Glycerone phosphate + NADPH + H+ (R00844, EC 1.1.1.94). Catalysed by glycerol-3-phosphate dehydrogenase (NAD(P)+): SPAB_04597.
  sn-Glycerol 3-phosphate <=> Glycerone phosphate. sn-Glycerol 3-phosphate + FAD <=> Glycerone phosphate + FADH2 (R00848, EC 1.1.5.3). Catalysed by glycerol-3-phosphate dehydrogenase: SPAB_00701, SPAB_04381; glycerol-3-phosphate dehydrogenase subunit B: SPAB_00699; glycerol-3-phosphate dehydrogenase subunit C: SPAB_00698.
  sn-Glycerol 3-phosphate <=> 1-Acyl-sn-glycerol 3-phosphate. sn-Glycerol 3-phosphate + Acyl-CoA <=> 1-Acyl-sn-glycerol 3-phosphate + CoA (R00851, EC 2.3.1.15). Catalysed by glycerol-3-phosphate O-acyltransferase: SPAB_05218.
  sn-Glycerol 3-phosphate <=> 1-Acyl-sn-glycerol 3-phosphate. Acyl phosphate + sn-Glycerol 3-phosphate <=> 1-Acyl-sn-glycerol 3-phosphate + Orthophosphate (R12241, EC 2.3.1.275). Catalysed by acyl phosphate:glycerol-3-phosphate acyltransferase: SPAB_04002.
  D-Ribulose 5-phosphate <=> D-Xylulose 5-phosphate (R01529, EC 5.1.3.1). Catalysed by ribulose-phosphate 3-epimerase: SPAB_04334, SPAB_05054.
  2-Polyprenyl-6-methoxyphenol <=> 2-Polyprenyl-6-methoxy-1,4-benzoquinone. 2-Polyprenyl-6-methoxyphenol + Oxygen <=> 2-Polyprenyl-6-methoxy-1,4-benzoquinone + H2O (R08773, EC 1.14.13.-). Catalysed by 2-octaprenyl-6-methoxyphenol hydroxylase: SPAB_03810.
  2-Polyprenyl-6-methoxy-1,4-benzoquinone <=> 2-Polyprenyl-3-methyl-6-methoxy-1,4-benzoquinone. 2-Polyprenyl-6-methoxy-1,4-benzoquinone + S-Adenosyl-L-methionine <=> 2-Polyprenyl-3-methyl-6-methoxy-1,4-benzoquinone + S-Adenosyl-L-homocysteine (R08774). Catalysed by demethylmenaquinone methyltransferase / 2-methoxy-6-polyprenyl-1,4-benzoquinol methylase: SPAB_04926.
  2-Polyprenyl-3-methyl-6-methoxy-1,4-benzoquinone <=> 2-Polyprenyl-3-methyl-5-hydroxy-6-methoxy-1,4-benzoquinone. 2-Polyprenyl-3-methyl-6-methoxy-1,4-benzoquinone + Reduced acceptor + Oxygen <=> 2-Polyprenyl-3-methyl-5-hydroxy-6-methoxy-1,4-benzoquinone + Acceptor + H2O (R08775, EC 1.14.13.-). Catalysed by 3-demethoxyubiquinol 3-hydroxylase: SPAB_02875.
  D-Fructose 6-phosphate <=> D-Fructose 1,6-bisphosphate. ATP + D-Fructose 6-phosphate <=> ADP + D-Fructose 1,6-bisphosphate (R00756, EC 2.7.1.11). Catalysed by 6-phosphofructokinase 1: SPAB_05034; 6-phosphofructokinase 2: SPAB_02014.
  D-Fructose 1,6-bisphosphate <=> Glycerone phosphate + D-Glyceraldehyde 3-phosphate (R01068, EC 4.1.2.13). Catalysed by fructose-bisphosphate aldolase, class II: SPAB_03826; fructose-bisphosphate aldolase, class I: SPAB_00882.
  D-Glyceraldehyde 3-phosphate <=> Glycerone phosphate (R01015, EC 5.3.1.1). Catalysed by triosephosphate isomerase (TIM): SPAB_05055.
  D-Glyceraldehyde 3-phosphate <=> 3-Phospho-D-glyceroyl phosphate. D-Glyceraldehyde 3-phosphate + Orthophosphate + NAD+ <=> 3-Phospho-D-glyceroyl phosphate + NADH + H+ (R01061, EC 1.2.1.12). Catalysed by glyceraldehyde 3-phosphate dehydrogenase (phosphorylating): SPAB_02056.
  D-Glyceraldehyde 3-phosphate + D-Fructose 6-phosphate <=> D-Erythrose 4-phosphate + D-Xylulose 5-phosphate. D-Fructose 6-phosphate + D-Glyceraldehyde 3-phosphate <=> D-Erythrose 4-phosphate + D-Xylulose 5-phosphate (R01067, EC 2.2.1.1). Catalysed by transketolase: SPAB_00478, SPAB_00633, SPAB_00634, SPAB_02688, SPAB_02689, SPAB_03835.
  D-Glyceraldehyde 3-phosphate + Sedoheptulose 7-phosphate <=> D-Xylulose 5-phosphate + D-Ribose 5-phosphate. Sedoheptulose 7-phosphate + D-Glyceraldehyde 3-phosphate <=> D-Ribose 5-phosphate + D-Xylulose 5-phosphate (R01641, EC 2.2.1.1). Catalysed by transketolase: SPAB_00478, SPAB_00633, SPAB_00634, SPAB_02688, SPAB_02689, SPAB_03835.
  D-Ribose 5-phosphate <=> 5-Phospho-alpha-D-ribose 1-diphosphate. ATP + D-Ribose 5-phosphate <=> AMP + 5-Phospho-alpha-D-ribose 1-diphosphate (R01049, EC 2.7.6.1). Catalysed by ribose-phosphate pyrophosphokinase: SPAB_01446.
  D-Ribose 5-phosphate <=> D-Ribulose 5-phosphate (R01056, EC 5.3.1.6). Catalysed by ribose 5-phosphate isomerase A: SPAB_03818.
  D-Glyceraldehyde 3-phosphate + Sedoheptulose 7-phosphate <=> D-Erythrose 4-phosphate + D-Fructose 6-phosphate. Sedoheptulose 7-phosphate + D-Glyceraldehyde 3-phosphate <=> D-Erythrose 4-phosphate + D-Fructose 6-phosphate (R08575, EC 2.2.1.2). Catalysed by transaldolase: SPAB_00008, SPAB_00479.
  D-Fructose 6-phosphate <=> D-Fructose 1,6-bisphosphate. D-Fructose 1,6-bisphosphate + H2O <=> D-Fructose 6-phosphate + Orthophosphate (R00762, EC 3.1.3.11). Catalysed by fructose-1,6-bisphosphatase II: SPAB_05060; fructose-1,6-bisphosphatase I: SPAB_05556.
  2-Oxoadipate <=> Glutaryl-CoA. 2-Oxoadipate + CoA + NAD+ <=> Glutaryl-CoA + CO2 + NADH + H+ (R01933, EC 1.2.1.-). Catalysed by dihydrolipoyl dehydrogenase: SPAB_00192; 2-oxoglutarate dehydrogenase E2 component (dihydrolipoamide succinyltransferase): SPAB_02797.
  Indole <=> L-Tryptophan. L-Serine + Indole <=> L-Tryptophan + H2O (R00674, EC 4.2.1.20). Catalysed by tryptophan synthase alpha chain: SPAB_01518; tryptophan synthase beta chain: SPAB_01519.
  S-Adenosyl-L-methionine <=> S-Adenosylmethioninamine. S-Adenosyl-L-methionine + H+ <=> S-Adenosylmethioninamine + CO2 (R00178, EC 4.1.1.50). Catalysed by S-adenosylmethionine decarboxylase: SPAB_00204.
  Shikimate <=> 3-Dehydroshikimate. Shikimate + NAD+ <=> 3-Dehydroshikimate + NADH + H+ (R06847, EC 1.1.1.282). Catalysed by quinate/shikimate dehydrogenase: SPAB_01974.
  L-Arginine <=> L-Citrulline. L-Arginine + H2O <=> L-Citrulline + Ammonia (R00552, EC 3.5.3.6). Catalysed by arginine deiminase: SPAB_05622.
  L-Arginine <=> Agmatine. L-Arginine <=> Agmatine + CO2 (R00566, EC 4.1.1.19). Catalysed by arginine decarboxylase: SPAB_05298; arginine decarboxylase: SPAB_03850.
  Agmatine <=> Putrescine. Agmatine + H2O <=> Putrescine + Urea (R01157, EC 3.5.3.11). Catalysed by agmatinase: SPAB_03838.
  Prephenate <=> 3-(4-Hydroxyphenyl)pyruvate. Prephenate + NAD+ <=> 3-(4-Hydroxyphenyl)pyruvate + CO2 + NADH + H+ (R01728, EC 1.3.1.12). Catalysed by chorismate mutase / prephenate dehydrogenase: SPAB_03380.
  Isocitrate <=> Oxalosuccinate. Isocitrate + NADP+ <=> Oxalosuccinate + NADPH + H+ (R01899, EC 1.1.1.42). Catalysed by isocitrate dehydrogenase: SPAB_02276.
  Oxalosuccinate <=> 2-Oxoglutarate. Oxalosuccinate <=> 2-Oxoglutarate + CO2 (R00268, EC 1.1.1.42). Catalysed by isocitrate dehydrogenase: SPAB_02276.
  (S)-Malate <=> Fumarate. (S)-Malate <=> Fumarate + H2O (R01082, EC 4.2.1.2). Catalysed by fumarate hydratase D: SPAB_01940; fumarate hydratase, class I: SPAB_01851, SPAB_05302; fumarate hydratase subunit alpha: SPAB_02761; fumarate hydratase subunit beta: SPAB_02762; fumarate hydratase, class II: SPAB_01850.
  D-Glucose 1-phosphate <=> alpha-D-Glucose 6-phosphate (R00959, EC 5.4.2.2). Catalysed by phosphoglucomutase: SPAB_02840.
  alpha-D-Glucose 6-phosphate <=> beta-D-Glucose 6-phosphate (R02739, EC 5.1.3.15, 5.3.1.9). Catalysed by glucose-6-phosphate 1-epimerase: SPAB_02057; glucose-6-phosphate isomerase: SPAB_05200.
  beta-D-Glucose 6-phosphate <=> D-Glucono-1,5-lactone 6-phosphate. beta-D-Glucose 6-phosphate + NADP+ <=> D-Glucono-1,5-lactone 6-phosphate + NADPH + H+ (R02736, EC 1.1.1.363, 1.1.1.49). Catalysed by glucose-6-phosphate 1-dehydrogenase: SPAB_01282.
  D-Glucono-1,5-lactone 6-phosphate <=> 6-Phospho-D-gluconate. D-Glucono-1,5-lactone 6-phosphate + H2O <=> 6-Phospho-D-gluconate (R02035, EC 3.1.1.31). Catalysed by 6-phosphogluconolactonase: SPAB_02735.
  6-Phospho-D-gluconate <=> D-Ribulose 5-phosphate. 6-Phospho-D-gluconate + NADP+ <=> D-Ribulose 5-phosphate + CO2 + NADPH + H+ (R01528, EC 1.1.1.44). Catalysed by 6-phosphogluconate dehydrogenase: SPAB_00951.
  6-Phospho-D-gluconate <=> D-Ribulose 5-phosphate. 6-Phospho-D-gluconate + NAD+ <=> D-Ribulose 5-phosphate + CO2 + NADH + H+ (R10221, EC 1.1.1.343). Catalysed by 6-phosphogluconate dehydrogenase: SPAB_00951.
  beta-D-Glucose 6-phosphate <=> D-Glucono-1,5-lactone 6-phosphate. beta-D-Glucose 6-phosphate + NAD+ <=> D-Glucono-1,5-lactone 6-phosphate + NADH + H+ (R10907, EC 1.1.1.363). Catalysed by glucose-6-phosphate 1-dehydrogenase: SPAB_01282.
  alpha-D-Glucose 6-phosphate <=> beta-D-Fructose 6-phosphate (R02740, EC 5.3.1.9). Catalysed by glucose-6-phosphate isomerase: SPAB_05200.
  alpha-D-Glucose 6-phosphate <=> D-Fructose 6-phosphate (R13199, EC 5.3.1.9). Catalysed by glucose-6-phosphate isomerase: SPAB_05200.
  D-Glucose 1-phosphate <=> D-Glucose 6-phosphate (R08639, EC 5.4.2.2). Catalysed by phosphoglucomutase: SPAB_02840.
  D-Glucose 6-phosphate <=> D-Glucose. ATP + D-Glucose <=> ADP + D-Glucose 6-phosphate (R00299, EC 2.7.1.2). Catalysed by glucokinase: SPAB_00557.
  D-Gluconic acid <=> 6-Phospho-D-gluconate. ATP + D-Gluconic acid <=> ADP + 6-Phospho-D-gluconate (R01737, EC 2.7.1.12). Catalysed by gluconokinase: SPAB_04398, SPAB_05643.
  D-Glucose <=> D-Glucono-1,5-lactone. D-Glucose + Ubiquinone <=> D-Glucono-1,5-lactone + Ubiquinol (R06620, EC 1.1.5.2). Catalysed by quinoprotein glucose dehydrogenase: SPAB_00208.
  D-Glucose 6-phosphate <=> D-Fructose 6-phosphate (R00771, EC 5.3.1.9). Catalysed by glucose-6-phosphate isomerase: SPAB_05200.
  1D-myo-Inositol 3-phosphate <=> myo-Inositol. 1D-myo-Inositol 3-phosphate + H2O <=> myo-Inositol + Orthophosphate (R01187, EC 3.1.3.25). Catalysed by myo-inositol-1(or 4)-monophosphatase: SPAB_00386.
  myo-Inositol <=> 2,4,6/3,5-Pentahydroxycyclohexanone. myo-Inositol + NAD+ <=> 2,4,6/3,5-Pentahydroxycyclohexanone + NADH + H+ (R01183, EC 1.1.1.18). Catalysed by myo-inositol 2-dehydrogenase / D-chiro-inositol 1-dehydrogenase: SPAB_05572, SPAB_05582.
  Starch <=> D-Glucose 1-phosphate. Starch + Orthophosphate <=> Amylose + D-Glucose 1-phosphate (R02111, EC 2.4.1.1). Catalysed by glycogen phosphorylase: SPAB_04374, SPAB_04389; 4-alpha-glucanotransferase: SPAB_04373.
  Starch <=> Maltose + Dextrin. Starch <=> Dextrin + Maltose (R02112, EC 3.2.1.1). Catalysed by alpha-amylase: SPAB_01187, SPAB_04553.
  Maltodextrin <=> Maltose. Maltodextrin + H2O <=> Maltose (R11262, EC 3.2.1.1). Catalysed by alpha-amylase: SPAB_01187, SPAB_04553.
  alpha,alpha-Trehalose <=> D-Glucose. alpha,alpha-Trehalose + H2O <=> 2 D-Glucose (R00010, EC 3.2.1.28). Catalysed by alpha,alpha-trehalase: SPAB_01423, SPAB_04472.
  L-Homoserine <=> O-Succinyl-L-homoserine. Succinyl-CoA + L-Homoserine <=> CoA + O-Succinyl-L-homoserine (R01777, EC 2.3.1.46). Catalysed by homoserine O-succinyltransferase/O-acetyltransferase: SPAB_05175.
  O-Succinyl-L-homoserine <=> Succinate + L-Cystathionine. O-Succinyl-L-homoserine + L-Cysteine <=> L-Cystathionine + Succinate (R03260, EC 2.5.1.48). Catalysed by cystathionine gamma-synthase: SPAB_05081.
  Succinate <=> Succinyl-CoA. ATP + Succinate + CoA <=> ADP + Orthophosphate + Succinyl-CoA (R00405, EC 6.2.1.5). Catalysed by succinyl-CoA synthetase alpha subunit: SPAB_02794; succinyl-CoA synthetase beta subunit: SPAB_02796.
  Succinate <=> Fumarate. Quinone + Succinate <=> Hydroquinone + Fumarate (R02164, EC 1.3.5.1). Catalysed by succinate dehydrogenase flavoprotein subunit: SPAB_02800; succinate dehydrogenase iron-sulfur subunit: SPAB_02799; succinate dehydrogenase cytochrome b subunit: SPAB_02802; succinate dehydrogenase membrane anchor subunit: SPAB_02801; succinate dehydrogenase flavoprotein subunit: SPAB_05474; succinate dehydrogenase iron-sulfur subunit: SPAB_05473; succinate dehydrogenase subunit C: SPAB_05472; succinate dehydrogenase subunit D: SPAB_05471.
  L-Threonine <=> Glycine. L-Threonine <=> Glycine + Acetaldehyde (R00751, EC 4.1.2.48). Catalysed by threonine aldolase: SPAB_02590.
  L-Threonine <=> 2-Oxobutanoate. L-Threonine <=> 2-Oxobutanoate + Ammonia (R00996, EC 4.3.1.19). Catalysed by threonine dehydratase: SPAB_04047, SPAB_04850.
  Fe-coproporphyrin III <=> Coproporphyrin III. Fe-coproporphyrin III + 2 H+ <=> Coproporphyrin III + Fe2+ (R11329, EC 4.99.1.9). Catalysed by protoporphyrin/coproporphyrin ferrochelatase: SPAB_03079.
  Aminofructose 6-phosphate <=> Iminoerythrose 4-phosphate. Aminofructose 6-phosphate + D-Ribose 5-phosphate <=> Iminoerythrose 4-phosphate + Sedoheptulose 7-phosphate (R06590, EC 2.2.1.1). Catalysed by transketolase: SPAB_00478, SPAB_00633, SPAB_00634, SPAB_02688, SPAB_02689, SPAB_03835.
  AMP <=> ADP. ATP + AMP <=> 2 ADP (R00127, EC 2.7.4.3). Catalysed by adenylate kinase: SPAB_03082.
  IMP <=> 1-(5'-Phosphoribosyl)-5-formamido-4-imidazolecarboxamide. IMP + H2O <=> 1-(5'-Phosphoribosyl)-5-formamido-4-imidazolecarboxamide (R01127, EC 3.5.4.10). Catalysed by phosphoribosylaminoimidazolecarboxamide formyltransferase / IMP cyclohydrolase: SPAB_05166.
  IMP <=> Xanthosine 5'-phosphate. IMP + NAD+ + H2O <=> Xanthosine 5'-phosphate + NADH + H+ (R01130, EC 1.1.1.205). Catalysed by IMP dehydrogenase: SPAB_00434.
  Xanthosine 5'-phosphate <=> Xanthine. Xanthosine 5'-phosphate + Diphosphate <=> Xanthine + 5-Phospho-alpha-D-ribose 1-diphosphate (R02142, EC 2.4.2.22, 2.4.2.8). Catalysed by hypoxanthine phosphoribosyltransferase: SPAB_00209; xanthine phosphoribosyltransferase: SPAB_03285.
  Xanthosine 5'-phosphate <=> Xanthosine. Xanthosine 5'-phosphate + H2O <=> Xanthosine + Orthophosphate (R02719, EC 3.1.3.5). Catalysed by 5'-nucleotidase: SPAB_02862; 5'/3'-nucleotidase: SPAB_03641; 5'-nucleotidase / UDP-sugar diphosphatase: SPAB_03073.
  Xanthosine <=> Xanthine. Xanthosine + Orthophosphate <=> Xanthine + alpha-D-Ribose 1-phosphate (R02297, EC 2.4.2.1). Catalysed by purine-nucleoside phosphorylase: SPAB_00534; purine-nucleoside phosphorylase: SPAB_05750; purine/pyrimidine-nucleoside phosphorylase: SPAB_03199.
  L-Asparagine <=> L-Aspartate. ATP + L-Aspartate + Ammonia <=> AMP + Diphosphate + L-Asparagine (R00483, EC 6.3.1.1). Catalysed by aspartate--ammonia ligase: SPAB_04821.
  L-Asparagine <=> L-Aspartate. L-Asparagine + H2O <=> L-Aspartate + Ammonia (R00485, EC 3.5.1.1). Catalysed by L-asparaginase: SPAB_02049, SPAB_03871, SPAB_04467; L-asparaginase / beta-aspartyl-peptidase: SPAB_02650.
  Sulfate <=> Adenylyl sulfate. ATP + Sulfate <=> Diphosphate + Adenylyl sulfate (R00529, EC 2.7.7.4). Catalysed by sulfate adenylyltransferase subunit 1: SPAB_03649; sulfate adenylyltransferase subunit 2: SPAB_03650.
  L-Asparagine <=> L-Aspartate. ATP + L-Aspartate + L-Glutamine + H2O <=> AMP + Diphosphate + L-Asparagine + L-Glutamate (R00578, EC 6.3.5.4). Catalysed by asparagine synthase (glutamine-hydrolysing): SPAB_02863.
  N-Acetylornithine <=> L-Ornithine. N-Acetylornithine + H2O <=> Acetate + L-Ornithine (R00669, EC 3.5.1.16). Catalysed by acetylornithine deacetylase: SPAB_05105.
  Ethanol <=> Acetaldehyde. Ethanol + NADP+ <=> Acetaldehyde + NADPH + H+ (R00746, EC 1.1.1.2). Catalysed by alcohol/geraniol dehydrogenase (NADP+): SPAB_05644.
  Ethanol <=> Acetaldehyde. Ethanol + NAD+ <=> Acetaldehyde + NADH + H+ (R00754, EC 1.1.1.1). Catalysed by alcohol dehydrogenase: SPAB_05010; S-(hydroxymethyl)glutathione dehydrogenase / alcohol dehydrogenase: SPAB_01652; alcohol dehydrogenase: SPAB_00492; acetaldehyde dehydrogenase / alcohol dehydrogenase: SPAB_01493, SPAB_02687; alcohol dehydrogenase, propanol-preferring: SPAB_01731.
  5-Phosphoribosylamine <=> 5-Phospho-alpha-D-ribose 1-diphosphate. 5-Phosphoribosylamine + Diphosphate + L-Glutamate <=> L-Glutamine + 5-Phospho-alpha-D-ribose 1-diphosphate + H2O (R01072, EC 2.4.2.14). Catalysed by amidophosphoribosyltransferase: SPAB_00609.
  L-Leucine <=> 4-Methyl-2-oxopentanoate. L-Leucine + 2-Oxoglutarate <=> 4-Methyl-2-oxopentanoate + L-Glutamate (R01090, EC 2.6.1.42). Catalysed by branched-chain amino acid aminotransferase: SPAB_04848.
  Butanoyl-CoA <=> Crotonoyl-CoA. Butanoyl-CoA + FAD <=> FADH2 + Crotonoyl-CoA (R01175, EC 1.3.8.7). Catalysed by acyl-CoA dehydrogenase: SPAB_02636.
  alpha-D-Glucose <=> beta-D-Glucose (R01602, EC 5.1.3.3). Catalysed by aldose 1-epimerase: SPAB_02748.
  beta-D-Glucose <=> beta-D-Glucose 6-phosphate. ATP + beta-D-Glucose <=> ADP + beta-D-Glucose 6-phosphate (R01600, EC 2.7.1.2). Catalysed by glucokinase: SPAB_00557.
  Apo-[acyl-carrier protein] <=> Acyl-carrier protein. CoA + Apo-[acyl-carrier protein] <=> Adenosine 3',5'-bisphosphate + Acyl-carrier protein (R01625, EC 2.7.8.7). Catalysed by holo-[acyl-carrier protein] synthase: SPAB_00349; enterobactin synthetase component D / holo-[acyl-carrier protein] synthase: SPAB_02980.
  alpha-D-Glucose <=> alpha-D-Glucose 6-phosphate. ATP + alpha-D-Glucose <=> ADP + alpha-D-Glucose 6-phosphate (R01786, EC 2.7.1.2). Catalysed by glucokinase: SPAB_00557.
  (S)-3-Hydroxybutanoyl-CoA <=> Acetoacetyl-CoA. (S)-3-Hydroxybutanoyl-CoA + NAD+ <=> Acetoacetyl-CoA + NADH + H+ (R01975, EC 1.1.1.35). Catalysed by 3-hydroxyacyl-CoA dehydrogenase / enoyl-CoA hydratase / 3-hydroxybutyryl-CoA epimerase: SPAB_00579; 3-hydroxyacyl-CoA dehydrogenase / enoyl-CoA hydratase / 3-hydroxybutyryl-CoA epimerase / enoyl-CoA isomerase: SPAB_04939.
  N-Acetylornithine <=> N-Acetyl-L-glutamate 5-semialdehyde. N-Acetylornithine + 2-Oxoglutarate <=> N-Acetyl-L-glutamate 5-semialdehyde + L-Glutamate (R02283, EC 2.6.1.11). Catalysed by acetylornithine/N-succinyldiaminopimelate aminotransferase: SPAB_04314.
  Prunasin <=> Mandelonitrile. Prunasin + H2O <=> Mandelonitrile + D-Glucose (R02558, EC 3.2.1.21). Catalysed by beta-glucosidase: SPAB_00854.
  Prunasin <=> Amygdalin. Prunasin + D-Glucose <=> Amygdalin + H2O (R02985, EC 3.2.1.21). Catalysed by beta-glucosidase: SPAB_00854.
  (S)-3-Hydroxybutanoyl-CoA <=> Crotonoyl-CoA. (S)-3-Hydroxybutanoyl-CoA <=> Crotonoyl-CoA + H2O (R03026, EC 4.2.1.17). Catalysed by 3-hydroxyacyl-CoA dehydrogenase / enoyl-CoA hydratase / 3-hydroxybutyryl-CoA epimerase: SPAB_00579; 3-hydroxyacyl-CoA dehydrogenase / enoyl-CoA hydratase / 3-hydroxybutyryl-CoA epimerase / enoyl-CoA isomerase: SPAB_04939.
  (S)-2-Methylbutanoyl-CoA <=> 2-Methylbut-2-enoyl-CoA. (S)-2-Methylbutanoyl-CoA + Acceptor <=> 2-Methylbut-2-enoyl-CoA + Reduced acceptor (R03172, EC 1.3.8.7). Catalysed by acyl-CoA dehydrogenase: SPAB_02636.
  5-Phosphoribosylamine <=> 5'-Phosphoribosylglycinamide. ATP + 5-Phosphoribosylamine + Glycine <=> ADP + Orthophosphate + 5'-Phosphoribosylglycinamide (R04144, EC 6.3.4.13). Catalysed by phosphoribosylamine---glycine ligase: SPAB_05165.
  5'-Phosphoribosylglycinamide <=> 5'-Phosphoribosyl-N-formylglycinamide. 10-Formyltetrahydrofolate + 5'-Phosphoribosylglycinamide <=> Tetrahydrofolate + 5'-Phosphoribosyl-N-formylglycinamide (R04325, EC 2.1.2.2). Catalysed by phosphoribosylglycinamide formyltransferase 1: SPAB_00444.
  5'-Phosphoribosyl-N-formylglycinamide <=> 2-(Formamido)-N1-(5'-phosphoribosyl)acetamidine. ATP + 5'-Phosphoribosyl-N-formylglycinamide + L-Glutamine + H2O <=> ADP + Orthophosphate + 2-(Formamido)-N1-(5'-phosphoribosyl)acetamidine + L-Glutamate (R04463, EC 6.3.5.3). Catalysed by phosphoribosylformylglycinamidine synthase: SPAB_00361.
  2-(Formamido)-N1-(5'-phosphoribosyl)acetamidine <=> Aminoimidazole ribotide. ATP + 2-(Formamido)-N1-(5'-phosphoribosyl)acetamidine <=> ADP + Orthophosphate + Aminoimidazole ribotide (R04208, EC 6.3.3.1). Catalysed by phosphoribosylformylglycinamidine cyclo-ligase: SPAB_00445.
  Aminoimidazole ribotide <=> 5-Carboxyamino-1-(5-phospho-D-ribosyl)imidazole. ATP + Aminoimidazole ribotide + HCO3- <=> ADP + Orthophosphate + 5-Carboxyamino-1-(5-phospho-D-ribosyl)imidazole (R07404, EC 6.3.4.18). Catalysed by 5-(carboxyamino)imidazole ribonucleotide synthase: SPAB_03031.
  5-Carboxyamino-1-(5-phospho-D-ribosyl)imidazole <=> 1-(5-Phospho-D-ribosyl)-5-amino-4-imidazolecarboxylate (R07405, EC 5.4.99.18). Catalysed by 5-(carboxyamino)imidazole ribonucleotide mutase: SPAB_03030.
  1-(5-Phospho-D-ribosyl)-5-amino-4-imidazolecarboxylate <=> 1-(5'-Phosphoribosyl)-5-amino-4-(N-succinocarboxamide)-imidazole. ATP + 1-(5-Phospho-D-ribosyl)-5-amino-4-imidazolecarboxylate + L-Aspartate <=> ADP + Orthophosphate + 1-(5'-Phosphoribosyl)-5-amino-4-(N-succinocarboxamide)-imidazole (R04591, EC 6.3.2.6). Catalysed by phosphoribosylaminoimidazole-succinocarboxamide synthase: SPAB_00462.
  1-(5'-Phosphoribosyl)-5-amino-4-(N-succinocarboxamide)-imidazole <=> 1-(5'-Phosphoribosyl)-5-amino-4-imidazolecarboxamide. 1-(5'-Phosphoribosyl)-5-amino-4-(N-succinocarboxamide)-imidazole <=> Fumarate + 1-(5'-Phosphoribosyl)-5-amino-4-imidazolecarboxamide (R04559, EC 4.3.2.2). Catalysed by adenylosuccinate lyase: SPAB_02282.
  1-(5'-Phosphoribosyl)-5-amino-4-imidazolecarboxamide <=> 1-(5'-Phosphoribosyl)-5-formamido-4-imidazolecarboxamide. 10-Formyltetrahydrofolate + 1-(5'-Phosphoribosyl)-5-amino-4-imidazolecarboxamide <=> Tetrahydrofolate + 1-(5'-Phosphoribosyl)-5-formamido-4-imidazolecarboxamide (R04560, EC 2.1.2.3). Catalysed by phosphoribosylaminoimidazolecarboxamide formyltransferase / IMP cyclohydrolase: SPAB_05166.
  5'-Phosphoribosylglycinamide <=> 5'-Phosphoribosyl-N-formylglycinamide. Formate + ATP + 5'-Phosphoribosylglycinamide <=> ADP + Orthophosphate + 5'-Phosphoribosyl-N-formylglycinamide (R06974, EC 6.3.1.21). Catalysed by phosphoribosylglycinamide formyltransferase 2: SPAB_01286.
  (2S,3S)-3-Hydroxy-2-methylbutanoyl-CoA <=> 2-Methylacetoacetyl-CoA. (2S,3S)-3-Hydroxy-2-methylbutanoyl-CoA + NAD+ <=> 2-Methylacetoacetyl-CoA + NADH + H+ (R04203, EC 1.1.1.35). Catalysed by 3-hydroxyacyl-CoA dehydrogenase / enoyl-CoA hydratase / 3-hydroxybutyryl-CoA epimerase: SPAB_00579; 3-hydroxyacyl-CoA dehydrogenase / enoyl-CoA hydratase / 3-hydroxybutyryl-CoA epimerase / enoyl-CoA isomerase: SPAB_04939.
  (2S,3S)-3-Hydroxy-2-methylbutanoyl-CoA <=> 2-Methylbut-2-enoyl-CoA. (2S,3S)-3-Hydroxy-2-methylbutanoyl-CoA <=> 2-Methylbut-2-enoyl-CoA + H2O (R04204, EC 4.2.1.17). Catalysed by 3-hydroxyacyl-CoA dehydrogenase / enoyl-CoA hydratase / 3-hydroxybutyryl-CoA epimerase: SPAB_00579; 3-hydroxyacyl-CoA dehydrogenase / enoyl-CoA hydratase / 3-hydroxybutyryl-CoA epimerase / enoyl-CoA isomerase: SPAB_04939.
  2-Octaprenyl-6-methoxy-1,4-benzoquinone <=> 2-Octaprenyl-3-methyl-6-methoxy-1,4-benzoquinone. 2-Octaprenyl-6-methoxy-1,4-benzoquinone + S-Adenosyl-L-methionine <=> 2-Octaprenyl-3-methyl-6-methoxy-1,4-benzoquinone + S-Adenosyl-L-homocysteine (R04990). Catalysed by demethylmenaquinone methyltransferase / 2-methoxy-6-polyprenyl-1,4-benzoquinol methylase: SPAB_04926.
  2-Octaprenyl-3-methyl-5-hydroxy-6-methoxy-1,4-benzoquinone <=> Ubiquinone-8. 2-Octaprenyl-3-methyl-5-hydroxy-6-methoxy-1,4-benzoquinone + S-Adenosyl-L-methionine <=> Ubiquinone-8 + S-Adenosyl-L-homocysteine (R05614, EC 2.1.1.64). Catalysed by 2-polyprenyl-6-hydroxyphenyl methylase / 3-demethylubiquinone-9 3-methyltransferase: SPAB_00710.
  UDP-glucose <=> D-Glucose 1-phosphate. UTP + D-Glucose 1-phosphate <=> Diphosphate + UDP-glucose (R00289, EC 2.7.7.9). Catalysed by UTP--glucose-1-phosphate uridylyltransferase: SPAB_00932, SPAB_01489.
  D-Fructose <=> D-Fructose 6-phosphate. ATP + D-Fructose <=> ADP + D-Fructose 6-phosphate (R00760, EC 2.7.1.4). Catalysed by fructokinase: SPAB_03197.
  Sucrose <=> D-Fructose. Sucrose + H2O <=> D-Fructose + D-Glucose (R00801, EC 3.2.1.20). Catalysed by alpha-glucosidase: SPAB_03186.
  UDP-glucose <=> alpha,alpha'-Trehalose 6-phosphate. UDP-glucose + alpha-D-Glucose 6-phosphate <=> UDP + alpha,alpha'-Trehalose 6-phosphate (R02737, EC 2.4.1.15). Catalysed by trehalose 6-phosphate synthase: SPAB_01230.
  alpha,alpha'-Trehalose 6-phosphate <=> alpha,alpha-Trehalose. alpha,alpha'-Trehalose 6-phosphate + H2O <=> alpha,alpha-Trehalose + Orthophosphate (R02778, EC 3.1.3.12). Catalysed by trehalose 6-phosphate phosphatase: SPAB_01229.
  Enzyme N6-(dihydrolipoyl)lysine + NAD+ <=> Enzyme N6-(lipoyl)lysine + NADH + H+ (R07618, EC 1.8.1.4). Catalysed by dihydrolipoyl dehydrogenase: SPAB_00192.
  Sinigrin-6-phosphate + H2O <=> Allyl isothiocyanate + Sulfate + D-Glucose 6-phosphate (R13792, EC 3.2.1.86). Catalysed by 6-phospho-beta-glucosidase: SPAB_03799, SPAB_04693.

Other genes on the map
  SPAB_04380: hypothetical protein [K02439; EC 2.8.1.1]
  SPAB_02331: hypothetical protein [K03621; EC 2.3.1.274]
  SPAB_04084: hypothetical protein [K24843]

Modules complete in this genome
  Valine/isoleucine biosynthesis, pyruvate => valine / 2-oxobutanoate => isoleucine (M00019)
  Cysteine biosynthesis, serine => cysteine (M00021)
  Shikimate pathway, phosphoenolpyruvate + erythrose-4P => chorismate (M00022)
  Tryptophan biosynthesis, chorismate => tryptophan (M00023)
  Phenylalanine biosynthesis, chorismate => phenylpyruvate => phenylalanine (M00024)
  Riboflavin biosynthesis, plants and bacteria, GTP => riboflavin/FMN/FAD (M00125)
  C10-C20 isoprenoid biosynthesis, bacteria (M00364)
  Histidine biosynthesis, PRPP => histidine (M00026)
  Glyoxylate cycle (M00012)
  Menaquinone biosynthesis, chorismate (+ polyprenyl-PP) => menaquinol (M00116)
  Ubiquinone biosynthesis, prokaryotes, chorismate (+ polyprenyl-PP) => ubiquinol (M00117)
  Pantothenate biosynthesis, valine/L-aspartate => pantothenate (M00119)
  Threonine biosynthesis, aspartate => homoserine => threonine (M00018)
  Heme biosynthesis, plants and bacteria, glutamate => heme (M00121)
  C5 isoprenoid biosynthesis, non-mevalonate pathway (M00096)
  Trehalose biosynthesis, D-glucose-1P => trehalose (M00565)
  Leucine biosynthesis, 2-oxoisovalerate => 2-oxoisocaproate (M00432)
  Siroheme biosynthesis, glutamyl-tRNA => siroheme (M00846)
  dTDP-L-Rha biosynthesis, Glc-1P => dTDP-L-Rha (M00793)
  Ubiquinone biosynthesis, O2-independent, prokaryotes, chorismate (+ polyprenyl-PP) => ubiquinol (M00989)

Related pathways
  Glycolysis / Gluconeogenesis; Citrate cycle (TCA cycle); Pentose phosphate pathway; Ascorbate and aldarate metabolism; Ubiquinone and other terpenoid-quinone biosynthesis; Arginine biosynthesis; Purine metabolism; Alanine, aspartate and glutamate metabolism; Glycine, serine and threonine metabolism; Monobactam biosynthesis; Cysteine and methionine metabolism; Valine, leucine and isoleucine degradation; Valine, leucine and isoleucine biosynthesis; Lysine biosynthesis; Carbapenem biosynthesis; Histidine metabolism; Tryptophan metabolism; Phenylalanine, tyrosine and tryptophan biosynthesis; Novobiocin biosynthesis; Phosphonate and phosphinate metabolism; Cyanoamino acid metabolism; Starch and sucrose metabolism; Streptomycin biosynthesis; Polyketide sugar unit biosynthesis; Acarbose and validamycin biosynthesis; Glycerophospholipid metabolism; alpha-Linolenic acid metabolism; Glyoxylate and dicarboxylate metabolism; Butanoate metabolism; Riboflavin metabolism; Pantothenate and CoA biosynthesis; Porphyrin metabolism; Terpenoid backbone biosynthesis; Biosynthesis of various plant secondary metabolites; Biosynthesis of siderophore group nonribosomal peptides
